Terpenoid backbone biosynthesis in an organism or community that the file does not name
Subsystem of SRR9220567.asm1 (Gibbons-Lab/2021_microbiome_course_data), a genome-scale metabolic model of an organism or community that the file does not name. It holds 7 reactions and 5 genes.
The model file names no subsystems; reactions are grouped by the subsystem or pathway that their identifiers have in BiGG, VMH, KEGG or MetaCyc, so a group may be only a fragment of its pathway.

1. Hydroxymethylglutaryl-CoA lyase (HMGL), EC 4.1.3.4
   Hydroxymethylglutaryl CoA -> Acetoacetate + Acetyl-CoA  (cytosol)
   Genes: k141_496_2
   MetaNetX MNXR100662

2. MECDPDH4E
   2-C-methyl-D-erythritol 2,4-cyclodiphosphate + Reduced ferredoxin + H+ <-> Oxidized ferredoxin + 1-hydroxy-2-methyl-2-(E)-butenyl 4-diphosphate + H2O  (cytosol)
   Genes: k141_285_35

3. 1-hydroxy-2-methyl-2-(E)-butenyl 4-diphosphate reductase (dmpp) (DMPPS_syn), EC 1.17.1.2
   1-hydroxy-2-methyl-2-(E)-butenyl 4-diphosphate + H+ + Nicotinamide adenine dinucleotide phosphate - reduced -> Dimethylallyl diphosphate + H2O + Nicotinamide adenine dinucleotide phosphate  (cytosol)
   Genes: k141_65_108
   MetaNetX MNXR97525

4. 1-hydroxy-2-methyl-2-(E)-butenyl 4-diphosphate reductase (ipdp) (IPDPS_syn), EC 1.17.1.2
   1-hydroxy-2-methyl-2-(E)-butenyl 4-diphosphate + H+ + Nicotinamide adenine dinucleotide phosphate - reduced -> H2O + Isopentenyl diphosphate + Nicotinamide adenine dinucleotide phosphate  (cytosol)
   Genes: k141_65_108
   MetaNetX MNXR100810

5. Geranylgeranyltranstransferase (GGTT), EC 2.5.1.81
   Geranylgeranyl diphosphate + Isopentenyl diphosphate -> All trans Pentaprenyl diphosphate + Diphosphate  (cytosol)
   Genes: k141_211_42 or k141_83_47
   Rhea 25694, 25695; KEGG R07475; MetaNetX MNXR100137

6. Trans pentaprenyltranstransferase (PPTT), EC 2.5.1.-
   Isopentenyl diphosphate + All trans Pentaprenyl diphosphate -> All trans Hexaprenyl diphosphate + Diphosphate  (cytosol)
   Genes: k141_211_42
   Rhea 22632, 22633; KEGG R05613; MetaNetX MNXR103150

7. 2C-methyl-D-erythritol 2,4 cyclodiphosphate dehydratase (MECDPDH_syn)
   2-C-methyl-D-erythritol 2,4-cyclodiphosphate + Nicotinamide adenine dinucleotide phosphate - reduced -> 1-hydroxy-2-methyl-2-(E)-butenyl 4-diphosphate + H2O + Nicotinamide adenine dinucleotide phosphate  (cytosol)
   Genes: k141_285_35
   MetaNetX MNXR101451